Pathway: Metabolic pathways - Candidatus Hydrogenosomobacter endosymbioticus (part 1 of 2)
KEGG pathway hec01100
Organism: Candidatus Hydrogenosomobacter endosymbioticus (Prokaryotes > Bacteria > Alphaproteobacteria > Hydrogenosomobacter)
Genes are placed on KEGG's reference pathway by orthology. The organism may not use every step.
Class: Pathway map

## Fatty acid biosynthesis, elongation (module M00083, complete in this genome)
1. Acetyl-[acyl-carrier protein] + Malonyl-[acyl-carrier protein] <=> Acetoacetyl-[acp]. Acetyl-[acyl-carrier protein] + Malonyl-[acyl-carrier protein] <=> Acetoacetyl-[acp] + CO2 + Acyl-carrier protein (R04355, EC 2.3.1.179). Catalysed by 3-oxoacyl-[acyl-carrier-protein] synthase II: HYD_2200.
2. Acetoacetyl-[acp] <=> (3R)-3-Hydroxybutanoyl-[acyl-carrier protein]. (3R)-3-Hydroxybutanoyl-[acyl-carrier protein] + NADP+ <=> Acetoacetyl-[acp] + NADPH + H+ (R04533, EC 1.1.1.100). Catalysed by 3-oxoacyl-[acyl-carrier protein] reductase: fabG (HYD_1650).
3. (3R)-3-Hydroxybutanoyl-[acyl-carrier protein] <=> But-2-enoyl-[acyl-carrier protein]. (3R)-3-Hydroxybutanoyl-[acyl-carrier protein] <=> But-2-enoyl-[acyl-carrier protein] + H2O (R04428, EC 4.2.1.59). Catalysed by 3-hydroxyacyl-[acyl-carrier-protein] dehydratase: fabZ (HYD_3700).
4. But-2-enoyl-[acyl-carrier protein] <=> Butyryl-[acp]. Butyryl-[acp] + NAD+ <=> But-2-enoyl-[acyl-carrier protein] + NADH + H+ (R04429, EC 1.3.1.9). Catalysed by enoyl-[acyl-carrier protein] reductase I: fabI1 (HYD_5200); enoyl-[acyl-carrier protein] reductase II: HYD_0310. Alternatively: Butyryl-[acp] + NADP+ <=> But-2-enoyl-[acyl-carrier protein] + NADPH + H+ (R04430, EC 1.3.1.10). Catalysed by enoyl-[acyl-carrier protein] reductase I: fabI1.
5. Butyryl-[acp] + Malonyl-[acyl-carrier protein] <=> 3-Oxohexanoyl-[acp]. Butyryl-[acp] + Malonyl-[acyl-carrier protein] <=> 3-Oxohexanoyl-[acp] + CO2 + Acyl-carrier protein (R04952, EC 2.3.1.179). Catalysed by 3-oxoacyl-[acyl-carrier-protein] synthase II: HYD_2200.
6. 3-Oxohexanoyl-[acp] <=> (3R)-3-Hydroxyhexanoyl-[acyl-carrier protein]. (3R)-3-Hydroxyhexanoyl-[acyl-carrier protein] + NADP+ <=> 3-Oxohexanoyl-[acp] + NADPH + H+ (R04953, EC 1.1.1.100). Catalysed by 3-oxoacyl-[acyl-carrier protein] reductase: fabG.
7. (3R)-3-Hydroxyhexanoyl-[acyl-carrier protein] <=> trans-Hex-2-enoyl-[acp]. (3R)-3-Hydroxyhexanoyl-[acyl-carrier protein] <=> trans-Hex-2-enoyl-[acp] + H2O (R04954, EC 4.2.1.59). Catalysed by 3-hydroxyacyl-[acyl-carrier-protein] dehydratase: fabZ.
8. trans-Hex-2-enoyl-[acp] <=> Hexanoyl-[acp]. Hexanoyl-[acp] + NAD+ <=> trans-Hex-2-enoyl-[acp] + NADH + H+ (R04955, EC 1.3.1.9). Catalysed by enoyl-[acyl-carrier protein] reductase I: fabI1; enoyl-[acyl-carrier protein] reductase II: HYD_0310. Alternatively: Hexanoyl-[acp] + NADP+ <=> trans-Hex-2-enoyl-[acp] + NADPH + H+ (R04956, EC 1.3.1.10). Catalysed by enoyl-[acyl-carrier protein] reductase I: fabI1.
9. Hexanoyl-[acp] + Malonyl-[acyl-carrier protein] <=> 3-Oxooctanoyl-[acp]. Hexanoyl-[acp] + Malonyl-[acyl-carrier protein] <=> 3-Oxooctanoyl-[acp] + CO2 + Acyl-carrier protein (R04957, EC 2.3.1.179). Catalysed by 3-oxoacyl-[acyl-carrier-protein] synthase II: HYD_2200.
10. 3-Oxooctanoyl-[acp] <=> (3R)-3-Hydroxyoctanoyl-[acyl-carrier protein]. (3R)-3-Hydroxyoctanoyl-[acyl-carrier protein] + NADP+ <=> 3-Oxooctanoyl-[acp] + NADPH + H+ (R04536, EC 1.1.1.100). Catalysed by 3-oxoacyl-[acyl-carrier protein] reductase: fabG.
11. (3R)-3-Hydroxyoctanoyl-[acyl-carrier protein] <=> trans-Oct-2-enoyl-[acp]. (3R)-3-Hydroxyoctanoyl-[acyl-carrier protein] <=> trans-Oct-2-enoyl-[acp] + H2O (R04537, EC 4.2.1.59). Catalysed by 3-hydroxyacyl-[acyl-carrier-protein] dehydratase: fabZ.
12. trans-Oct-2-enoyl-[acp] <=> Octanoyl-[acp]. Octanoyl-[acp] + NAD+ <=> trans-Oct-2-enoyl-[acp] + NADH + H+ (R04958, EC 1.3.1.9). Catalysed by enoyl-[acyl-carrier protein] reductase I: fabI1; enoyl-[acyl-carrier protein] reductase II: HYD_0310. Alternatively: Octanoyl-[acp] + NADP+ <=> trans-Oct-2-enoyl-[acp] + NADPH + H+ (R04959, EC 1.3.1.10). Catalysed by enoyl-[acyl-carrier protein] reductase I: fabI1.
13. Octanoyl-[acp] + Malonyl-[acyl-carrier protein] <=> 3-Oxodecanoyl-[acp]. Octanoyl-[acp] + Malonyl-[acyl-carrier protein] <=> 3-Oxodecanoyl-[acp] + CO2 + Acyl-carrier protein (R04960, EC 2.3.1.179). Catalysed by 3-oxoacyl-[acyl-carrier-protein] synthase II: HYD_2200.
14. 3-Oxodecanoyl-[acp] <=> (3R)-3-Hydroxydecanoyl-[acyl-carrier protein]. (3R)-3-Hydroxydecanoyl-[acyl-carrier protein] + NADP+ <=> 3-Oxodecanoyl-[acp] + NADPH (R04534, EC 1.1.1.100). Catalysed by 3-oxoacyl-[acyl-carrier protein] reductase: fabG.
15. (3R)-3-Hydroxydecanoyl-[acyl-carrier protein] <=> trans-Dec-2-enoyl-[acp]. (3R)-3-Hydroxydecanoyl-[acyl-carrier protein] <=> trans-Dec-2-enoyl-[acp] + H2O (R04535, EC 4.2.1.59). Catalysed by 3-hydroxyacyl-[acyl-carrier-protein] dehydratase: fabZ.
16. trans-Dec-2-enoyl-[acp] <=> Decanoyl-[acp]. Decanoyl-[acp] + NAD+ <=> trans-Dec-2-enoyl-[acp] + NADH + H+ (R04961, EC 1.3.1.9). Catalysed by enoyl-[acyl-carrier protein] reductase I: fabI1; enoyl-[acyl-carrier protein] reductase II: HYD_0310. Alternatively: Decanoyl-[acp] + NADP+ <=> trans-Dec-2-enoyl-[acp] + NADPH + H+ (R04962, EC 1.3.1.10). Catalysed by enoyl-[acyl-carrier protein] reductase I: fabI1.
17. Decanoyl-[acp] + Malonyl-[acyl-carrier protein] <=> 3-Oxododecanoyl-[acp]. Decanoyl-[acp] + Malonyl-[acyl-carrier protein] <=> 3-Oxododecanoyl-[acp] + CO2 + Acyl-carrier protein (R04963, EC 2.3.1.179). Catalysed by 3-oxoacyl-[acyl-carrier-protein] synthase II: HYD_2200.
18. 3-Oxododecanoyl-[acp] <=> (3R)-3-Hydroxydodecanoyl-[acyl-carrier protein]. (3R)-3-Hydroxydodecanoyl-[acyl-carrier protein] + NADP+ <=> 3-Oxododecanoyl-[acp] + NADPH + H+ (R04964, EC 1.1.1.100). Catalysed by 3-oxoacyl-[acyl-carrier protein] reductase: fabG.
19. (3R)-3-Hydroxydodecanoyl-[acyl-carrier protein] <=> trans-Dodec-2-enoyl-[acp]. (3R)-3-Hydroxydodecanoyl-[acyl-carrier protein] <=> trans-Dodec-2-enoyl-[acp] + H2O (R04965, EC 4.2.1.59). Catalysed by 3-hydroxyacyl-[acyl-carrier-protein] dehydratase: fabZ.
20. trans-Dodec-2-enoyl-[acp] <=> Dodecanoyl-[acyl-carrier protein]. Dodecanoyl-[acyl-carrier protein] + NAD+ <=> trans-Dodec-2-enoyl-[acp] + NADH + H+ (R04724, EC 1.3.1.9). Catalysed by enoyl-[acyl-carrier protein] reductase I: fabI1; enoyl-[acyl-carrier protein] reductase II: HYD_0310. Alternatively: Dodecanoyl-[acyl-carrier protein] + NADP+ <=> trans-Dodec-2-enoyl-[acp] + NADPH + H+ (R04725, EC 1.3.1.10). Catalysed by enoyl-[acyl-carrier protein] reductase I: fabI1.
21. Dodecanoyl-[acyl-carrier protein] + Malonyl-[acyl-carrier protein] <=> 3-Oxotetradecanoyl-[acp]. Dodecanoyl-[acyl-carrier protein] + Malonyl-[acyl-carrier protein] <=> 3-Oxotetradecanoyl-[acp] + CO2 + Acyl-carrier protein (R04726, EC 2.3.1.179). Catalysed by 3-oxoacyl-[acyl-carrier-protein] synthase II: HYD_2200.
22. 3-Oxotetradecanoyl-[acp] <=> (3R)-3-Hydroxytetradecanoyl-[acyl-carrier protein]. (3R)-3-Hydroxytetradecanoyl-[acyl-carrier protein] + NADP+ <=> 3-Oxotetradecanoyl-[acp] + NADPH + H+ (R04566, EC 1.1.1.100). Catalysed by 3-oxoacyl-[acyl-carrier protein] reductase: fabG.
23. (3R)-3-Hydroxytetradecanoyl-[acyl-carrier protein] <=> trans-Tetradec-2-enoyl-[acp]. (3R)-3-Hydroxytetradecanoyl-[acyl-carrier protein] <=> trans-Tetradec-2-enoyl-[acp] + H2O (R04568, EC 4.2.1.59). Catalysed by 3-hydroxyacyl-[acyl-carrier-protein] dehydratase: fabZ.
24. trans-Tetradec-2-enoyl-[acp] <=> Tetradecanoyl-[acp]. Tetradecanoyl-[acp] + NAD+ <=> trans-Tetradec-2-enoyl-[acp] + NADH + H+ (R04966, EC 1.3.1.9). Catalysed by enoyl-[acyl-carrier protein] reductase I: fabI1; enoyl-[acyl-carrier protein] reductase II: HYD_0310. Alternatively: Tetradecanoyl-[acp] + NADP+ <=> trans-Tetradec-2-enoyl-[acp] + NADPH + H+ (R04967, EC 1.3.1.10). Catalysed by enoyl-[acyl-carrier protein] reductase I: fabI1.
25. Tetradecanoyl-[acp] + Malonyl-[acyl-carrier protein] <=> 3-Oxohexadecanoyl-[acp]. Tetradecanoyl-[acp] + Malonyl-[acyl-carrier protein] <=> 3-Oxohexadecanoyl-[acp] + CO2 + Acyl-carrier protein (R04968, EC 2.3.1.179). Catalysed by 3-oxoacyl-[acyl-carrier-protein] synthase II: HYD_2200.
26. 3-Oxohexadecanoyl-[acp] <=> (3R)-3-Hydroxypalmitoyl-[acyl-carrier protein]. (3R)-3-Hydroxypalmitoyl-[acyl-carrier protein] + NADP+ <=> 3-Oxohexadecanoyl-[acp] + NADPH + H+ (R04543, EC 1.1.1.100). Catalysed by 3-oxoacyl-[acyl-carrier protein] reductase: fabG.
27. (3R)-3-Hydroxypalmitoyl-[acyl-carrier protein] <=> trans-Hexadec-2-enoyl-[acp]. (3R)-3-Hydroxypalmitoyl-[acyl-carrier protein] <=> trans-Hexadec-2-enoyl-[acp] + H2O (R04544, EC 4.2.1.59). Catalysed by 3-hydroxyacyl-[acyl-carrier-protein] dehydratase: fabZ.
28. trans-Hexadec-2-enoyl-[acp] <=> Hexadecanoyl-[acp]. Hexadecanoyl-[acp] + NAD+ <=> trans-Hexadec-2-enoyl-[acp] + NADH + H+ (R04969, EC 1.3.1.9). Catalysed by enoyl-[acyl-carrier protein] reductase I: fabI1; enoyl-[acyl-carrier protein] reductase II: HYD_0310. Alternatively: Hexadecanoyl-[acp] + NADP+ <=> trans-Hexadec-2-enoyl-[acp] + NADPH + H+ (R04970, EC 1.3.1.10). Catalysed by enoyl-[acyl-carrier protein] reductase I: fabI1.

## UDP-MurNAc biosynthesis, Fru-6P => UDP-MurNAc (module M00995, complete in this genome)
1. D-Fructose 6-phosphate <=> D-Glucosamine 6-phosphate. L-Glutamine + D-Fructose 6-phosphate <=> L-Glutamate + D-Glucosamine 6-phosphate (R00768, EC 2.6.1.16). Catalysed by glutamine---fructose-6-phosphate transaminase (isomerizing): nodM (HYD_2180).
2. D-Glucosamine 6-phosphate <=> alpha-D-Glucosamine 1-phosphate. alpha-D-Glucosamine 1-phosphate <=> D-Glucosamine 6-phosphate (R02060, EC 5.4.2.10). Catalysed by phosphoglucosamine mutase: glmM (HYD_6720).
3. alpha-D-Glucosamine 1-phosphate <=> N-Acetyl-alpha-D-glucosamine 1-phosphate. Acetyl-CoA + alpha-D-Glucosamine 1-phosphate <=> CoA + N-Acetyl-alpha-D-glucosamine 1-phosphate (R05332, EC 2.3.1.157). Catalysed by bifunctional UDP-N-acetylglucosamine pyrophosphorylase / glucosamine-1-phosphate N-acetyltransferase: glmU (HYD_0350).
4. N-Acetyl-alpha-D-glucosamine 1-phosphate <=> UDP-N-acetyl-alpha-D-glucosamine. UTP + N-Acetyl-alpha-D-glucosamine 1-phosphate <=> Diphosphate + UDP-N-acetyl-alpha-D-glucosamine (R00416, EC 2.7.7.23). Catalysed by bifunctional UDP-N-acetylglucosamine pyrophosphorylase / glucosamine-1-phosphate N-acetyltransferase: glmU.
5. UDP-N-acetyl-alpha-D-glucosamine <=> UDP-N-acetyl-3-(1-carboxyvinyl)-D-glucosamine. Phosphoenolpyruvate + UDP-N-acetyl-alpha-D-glucosamine <=> UDP-N-acetyl-3-(1-carboxyvinyl)-D-glucosamine + Orthophosphate (R00660, EC 2.5.1.7). Catalysed by UDP-N-acetylglucosamine 1-carboxyvinyltransferase: murA (HYD_2140).
6. UDP-N-acetyl-3-(1-carboxyvinyl)-D-glucosamine <=> UDP-N-acetylmuramate. UDP-N-acetylmuramate + NAD+ <=> UDP-N-acetyl-3-(1-carboxyvinyl)-D-glucosamine + NADH + H+ (R03191, EC 1.3.1.98). Catalysed by UDP-N-acetylmuramate dehydrogenase: murB (HYD_1110). Alternatively: UDP-N-acetylmuramate + NADP+ <=> UDP-N-acetyl-3-(1-carboxyvinyl)-D-glucosamine + NADPH + H+ (R03192, EC 1.3.1.98). Catalysed by UDP-N-acetylmuramate dehydrogenase: murB.

## Pyrimidine ribonucleotide biosynthesis, UMP => UDP/UTP,CDP/CTP (module M00052, complete in this genome)
1. UMP <=> UDP. ATP + UMP <=> ADP + UDP (R00158, EC 2.7.4.22). Catalysed by uridylate kinase: pyrH (HYD_1840).
2. UDP <=> UTP. ATP + UDP <=> ADP + UTP (R00156, EC 2.7.4.6). Catalysed by nucleoside-diphosphate kinase: ndk (HYD_6480).
3. UTP <=> CTP. ATP + UTP + Ammonia <=> ADP + Orthophosphate + CTP (R00571, EC 6.3.4.2). Catalysed by CTP synthase: pyrG (HYD_5790). Alternatively: ATP + UTP + L-Glutamine + H2O <=> ADP + Orthophosphate + CTP + L-Glutamate (R00573, EC 6.3.4.2). Catalysed by CTP synthase: pyrG.
4. CTP <=> CDP. ATP + CDP <=> ADP + CTP (R00570, EC 2.7.4.6). Catalysed by nucleoside-diphosphate kinase: ndk.

## Fatty acid biosynthesis, initiation (module M00082, complete in this genome)
1. Acetyl-CoA <=> Malonyl-CoA. ATP + Acetyl-CoA + HCO3- <=> ADP + Orthophosphate + Malonyl-CoA (R00742, EC 6.4.1.2). Catalysed by acetyl-CoA carboxylase, biotin carboxylase subunit: accB (HYD_3030); acetyl-CoA carboxylase carboxyl transferase subunit alpha: accA (HYD_4670); acetyl-CoA carboxylase carboxyl transferase subunit beta: accD (HYD_3800); acetyl-CoA carboxylase biotin carboxyl carrier protein: HYD_4040.
2. Malonyl-CoA <=> Malonyl-[acyl-carrier protein]. Malonyl-CoA + Acyl-carrier protein <=> CoA + Malonyl-[acyl-carrier protein] (R01626, EC 2.3.1.39). Catalysed by [acyl-carrier-protein] S-malonyltransferase: HYD_3860.
3. From the substrate of step 1: Acetyl-CoA <=> Acetyl-[acyl-carrier protein]. Reaction R01624. No gene is listed for this step.
4. Acetyl-[acyl-carrier protein] + Malonyl-[acyl-carrier protein] <=> Acetoacetyl-[acp]. Reaction R04355 (HYD_2200), as in step 1 of module M00083.
Alternative to steps 3-4: Acetyl-CoA + Malonyl-[acyl-carrier protein] <=> Acetoacetyl-[acp]. Acetyl-CoA + Malonyl-[acyl-carrier protein] <=> Acetoacetyl-[acp] + CoA + CO2 (R10707, EC 2.3.1.180). Catalysed by 3-oxoacyl-[acyl-carrier-protein] synthase III: fabH (HYD_3880).

## Lipoic acid biosynthesis, plants and bacteria, octanoyl-ACP => dihydrolipoyl-E2/H (module M00881, complete in this genome)
1. Octanoyl-[acp] <=> [Lipoyl-carrier protein E2]-N6-octanoyl-L-lysine. Octanoyl-[acp] + Lipoyl-carrier protein E2 <=> [Lipoyl-carrier protein E2]-N6-octanoyl-L-lysine + Acyl-carrier protein (R12427, EC 2.3.1.181). Catalysed by lipoyl(octanoyl) transferase: lipB (HYD_0940).
2. [Lipoyl-carrier protein E2]-N6-octanoyl-L-lysine <=> Enzyme N6-(dihydrolipoyl)lysine. [Lipoyl-carrier protein E2]-N6-octanoyl-L-lysine + [Fe-S] cluster scaffold protein carrying a [4Fe-4S]2+ cluster + 2 S-Adenosyl-L-methionine + 2 Reduced [2Fe-2S] ferredoxin + 8 H+ <=> Enzyme N6-(dihydrolipoyl)lysine + [Fe-S] cluster scaffold protein + 2 Hydrogen sulfide + 4 Fe2+ + 2 L-Methionine + 2 5'-Deoxyadenosine + 2 Oxidized [2Fe-2S] ferredoxin (R12423, EC 2.8.1.8). Catalysed by lipoyl synthase: lipA1 (HYD_2880).
3. From the substrate of step 1: Octanoyl-[acp] <=> [Glycine cleavage system H]-N6-octanoyl-L-lysine. Octanoyl-[acp] + Glycine cleavage system H <=> [Glycine cleavage system H]-N6-octanoyl-L-lysine + Acyl-carrier protein (R12428, EC 2.3.1.181). Catalysed by lipoyl(octanoyl) transferase: lipB.
4. [Glycine cleavage system H]-N6-octanoyl-L-lysine <=> Dihydrolipoylprotein. [Glycine cleavage system H]-N6-octanoyl-L-lysine + [Fe-S] cluster scaffold protein carrying a [4Fe-4S]2+ cluster + 2 S-Adenosyl-L-methionine + 2 Reduced [2Fe-2S] ferredoxin + 8 H+ <=> Dihydrolipoylprotein + [Fe-S] cluster scaffold protein + 2 Hydrogen sulfide + 4 Fe2+ + 2 L-Methionine + 2 5'-Deoxyadenosine + 2 Oxidized [2Fe-2S] ferredoxin (R12424, EC 2.8.1.8). Catalysed by lipoyl synthase: lipA1.

## Thiamine salvage pathway, HMP/HET => TMP (module M00899, complete in this genome)
1. 5-(2-Hydroxyethyl)-4-methylthiazole <=> 4-Methyl-5-(2-phosphooxyethyl)thiazole. ATP + 5-(2-Hydroxyethyl)-4-methylthiazole <=> ADP + 4-Methyl-5-(2-phosphooxyethyl)thiazole (R04448, EC 2.7.1.50). Catalysed by hydroxyethylthiazole kinase: thiM (HYD_5010).
2. New starting compound: 4-Amino-5-hydroxymethyl-2-methylpyrimidine <=> 4-Amino-2-methyl-5-(phosphooxymethyl)pyrimidine. ATP + 4-Amino-5-hydroxymethyl-2-methylpyrimidine <=> ADP + 4-Amino-2-methyl-5-(phosphooxymethyl)pyrimidine (R03471, EC 2.7.1.49). Catalysed by hydroxymethylpyrimidine/phosphomethylpyrimidine kinase: thiD (HYD_5030).
3. 4-Amino-2-methyl-5-(phosphooxymethyl)pyrimidine <=> 4-Amino-5-hydroxymethyl-2-methylpyrimidine diphosphate. ATP + 4-Amino-2-methyl-5-(phosphooxymethyl)pyrimidine <=> ADP + 4-Amino-5-hydroxymethyl-2-methylpyrimidine diphosphate (R04509, EC 2.7.4.7). Catalysed by hydroxymethylpyrimidine/phosphomethylpyrimidine kinase: thiD.
4. 4-Amino-5-hydroxymethyl-2-methylpyrimidine diphosphate + 4-Methyl-5-(2-phosphooxyethyl)thiazole <=> Thiamin monophosphate. 4-Amino-5-hydroxymethyl-2-methylpyrimidine diphosphate + 4-Methyl-5-(2-phosphooxyethyl)thiazole <=> Diphosphate + Thiamin monophosphate (R03223, EC 2.5.1.3). Catalysed by thiamine-phosphate pyrophosphorylase: thiE (HYD_4010).

## Phosphatidylcholine (PC) biosynthesis, PE => PC (module M00091, complete in this genome)
1. Phosphatidylethanolamine <=> Phosphatidyl-N-methylethanolamine. S-Adenosyl-L-methionine + Phosphatidylethanolamine <=> S-Adenosyl-L-homocysteine + Phosphatidyl-N-methylethanolamine (R02056, EC 2.1.1.17). Catalysed by phosphatidylethanolamine/phosphatidyl-N-methylethanolamine N-methyltransferase: HYD_6710.
2. Phosphatidyl-N-methylethanolamine <=> Phosphatidyl-N-dimethylethanolamine. S-Adenosyl-L-methionine + Phosphatidyl-N-methylethanolamine <=> S-Adenosyl-L-homocysteine + Phosphatidyl-N-dimethylethanolamine (R03424, EC 2.1.1.71). Catalysed by phosphatidylethanolamine/phosphatidyl-N-methylethanolamine N-methyltransferase: HYD_6710.
3. Phosphatidyl-N-dimethylethanolamine <=> Phosphatidylcholine. S-Adenosyl-L-methionine + Phosphatidyl-N-dimethylethanolamine <=> S-Adenosyl-L-homocysteine + Phosphatidylcholine (R01320, EC 2.1.1.71). Catalysed by phosphatidylethanolamine/phosphatidyl-N-methylethanolamine N-methyltransferase: HYD_6710.

## KDO2-lipid A biosynthesis, Raetz pathway, LpxL-LpxM type (module M00060, partly present)
1. UDP-N-acetyl-alpha-D-glucosamine <=> UDP-3-O-(3-hydroxytetradecanoyl)-N-acetylglucosamine. (3R)-3-Hydroxytetradecanoyl-[acyl-carrier protein] + UDP-N-acetyl-alpha-D-glucosamine <=> Acyl-carrier protein + UDP-3-O-(3-hydroxytetradecanoyl)-N-acetylglucosamine (R04567, EC 2.3.1.129). Catalysed by UDP-N-acetylglucosamine acyltransferase: lpxA (HYD_6290).
2. UDP-3-O-(3-hydroxytetradecanoyl)-N-acetylglucosamine <=> UDP-3-O-(3-hydroxytetradecanoyl)-D-glucosamine. UDP-3-O-(3-hydroxytetradecanoyl)-N-acetylglucosamine + H2O <=> UDP-3-O-(3-hydroxytetradecanoyl)-D-glucosamine + Acetate (R04587, EC 3.5.1.108). Catalysed by UDP-3-O-[3-hydroxymyristoyl] N-acetylglucosamine deacetylase: lpxC (HYD_4980).
3. UDP-3-O-(3-hydroxytetradecanoyl)-D-glucosamine <=> UDP-2,3-bis(3-hydroxytetradecanoyl)glucosamine. UDP-3-O-(3-hydroxytetradecanoyl)-D-glucosamine + (3R)-3-Hydroxytetradecanoyl-[acyl-carrier protein] <=> UDP-2,3-bis(3-hydroxytetradecanoyl)glucosamine + Acyl-carrier protein (R04550, EC 2.3.1.191). Catalysed by UDP-3-O-[3-hydroxymyristoyl] glucosamine N-acyltransferase: lpxD (HYD_3770).
4. UDP-2,3-bis(3-hydroxytetradecanoyl)glucosamine <=> Lipid X. UDP-2,3-bis(3-hydroxytetradecanoyl)glucosamine + H2O <=> UMP + Lipid X (R04549, EC 3.6.1.54). Catalysed by UDP-2,3-diacylglucosamine hydrolase: HYD_3550.
5. UDP-2,3-bis(3-hydroxytetradecanoyl)glucosamine + Lipid X <=> Lipid A disaccharide. UDP-2,3-bis(3-hydroxytetradecanoyl)glucosamine + Lipid X <=> UDP + Lipid A disaccharide (R04606, EC 2.4.1.182). Catalysed by lipid-A-disaccharide synthase: lpxB (HYD_1640).
6. Lipid A disaccharide <=> 2,3,2'3'-Tetrakis(3-hydroxytetradecanoyl)-D-glucosaminyl-1,6-beta-D-glucosamine 1,4'-bisphosphate. ATP + Lipid A disaccharide <=> ADP + 2,3,2'3'-Tetrakis(3-hydroxytetradecanoyl)-D-glucosaminyl-1,6-beta-D-glucosamine 1,4'-bisphosphate (R04657, EC 2.7.1.130). Catalysed by tetraacyldisaccharide 4'-kinase: HYD_1390.
7. 2,3,2'3'-Tetrakis(3-hydroxytetradecanoyl)-D-glucosaminyl-1,6-beta-D-glucosamine 1,4'-bisphosphate <=> 3-Deoxy-D-manno-octulosonyl-lipid IV(A). 2,3,2'3'-Tetrakis(3-hydroxytetradecanoyl)-D-glucosaminyl-1,6-beta-D-glucosamine 1,4'-bisphosphate + CMP-3-deoxy-D-manno-octulosonate <=> 3-Deoxy-D-manno-octulosonyl-lipid IV(A) + CMP (R04658, EC 2.4.99.12). Catalysed by 3-deoxy-D-manno-octulosonic-acid transferase: kdtA (HYD_6880).
8. 3-Deoxy-D-manno-octulosonyl-lipid IV(A) <=> KDO2-lipid IVA. 3-Deoxy-D-manno-octulosonyl-lipid IV(A) + CMP-3-deoxy-D-manno-octulosonate <=> KDO2-lipid IVA + CMP (R05074, EC 2.4.99.13). Catalysed by 3-deoxy-D-manno-octulosonic-acid transferase: kdtA.
9. KDO2-lipid IVA <=> Lauroyl-KDO2-lipid IV(A). Dodecanoyl-[acyl-carrier protein] + KDO2-lipid IVA <=> Lauroyl-KDO2-lipid IV(A) + Acyl-carrier protein (R05146, EC 2.3.1.241). Catalysed by Kdo2-lipid IVA lauroyltransferase/acyltransferase: HYD_0070.
10. Lauroyl-KDO2-lipid IV(A) <=> KDO2-lipid A. Reaction R05075. No gene is listed for this step.

## Lysine biosynthesis, succinyl-DAP pathway, aspartate => lysine (module M00016, partly present)
1. L-Aspartate <=> 4-Phospho-L-aspartate. ATP + L-Aspartate <=> ADP + 4-Phospho-L-aspartate (R00480, EC 2.7.2.4). Catalysed by aspartate kinase: HYD_3360.
2. 4-Phospho-L-aspartate <=> L-Aspartate 4-semialdehyde. L-Aspartate 4-semialdehyde + Orthophosphate + NADP+ <=> 4-Phospho-L-aspartate + NADPH + H+ (R02291, EC 1.2.1.11). Catalysed by aspartate-semialdehyde dehydrogenase: asd (HYD_0670).
3. L-Aspartate 4-semialdehyde <=> (2S,4S)-4-Hydroxy-2,3,4,5-tetrahydrodipicolinate. L-Aspartate 4-semialdehyde + Pyruvate <=> (2S,4S)-4-Hydroxy-2,3,4,5-tetrahydrodipicolinate + H2O (R10147, EC 4.3.3.7). Catalysed by 4-hydroxy-tetrahydrodipicolinate synthase: dapA (HYD_1080).
4. (2S,4S)-4-Hydroxy-2,3,4,5-tetrahydrodipicolinate <=> 2,3,4,5-Tetrahydrodipicolinate. 2,3,4,5-Tetrahydrodipicolinate + NAD+ + H2O <=> (2S,4S)-4-Hydroxy-2,3,4,5-tetrahydrodipicolinate + NADH + H+ (R04198, EC 1.17.1.8). Catalysed by 4-hydroxy-tetrahydrodipicolinate reductase: dapB (HYD_1950). Alternatively: 2,3,4,5-Tetrahydrodipicolinate + NADP+ + H2O <=> (2S,4S)-4-Hydroxy-2,3,4,5-tetrahydrodipicolinate + NADPH + H+ (R04199, EC 1.17.1.8). Catalysed by 4-hydroxy-tetrahydrodipicolinate reductase: dapB.
5. 2,3,4,5-Tetrahydrodipicolinate <=> N-Succinyl-2-L-amino-6-oxoheptanedioate. Succinyl-CoA + 2,3,4,5-Tetrahydrodipicolinate + H2O <=> CoA + N-Succinyl-2-L-amino-6-oxoheptanedioate (R04365, EC 2.3.1.117). Catalysed by 2,3,4,5-tetrahydropyridine-2,6-dicarboxylate N-succinyltransferase: dapD (HYD_5680).
6. N-Succinyl-2-L-amino-6-oxoheptanedioate <=> N-Succinyl-LL-2,6-diaminoheptanedioate. Reaction R04475. No gene is listed for this step.
7. N-Succinyl-LL-2,6-diaminoheptanedioate <=> LL-2,6-Diaminoheptanedioate. N-Succinyl-LL-2,6-diaminoheptanedioate + H2O <=> Succinate + LL-2,6-Diaminoheptanedioate (R02734, EC 3.5.1.18). Catalysed by succinyl-diaminopimelate desuccinylase: dapE (HYD_3090).
8. LL-2,6-Diaminoheptanedioate <=> meso-2,6-Diaminoheptanedioate (R02735, EC 5.1.1.7). Catalysed by diaminopimelate epimerase: HYD_7080.
9. meso-2,6-Diaminoheptanedioate <=> L-Lysine. Reaction R00451. No gene is listed for this step.

## Pimeloyl-ACP biosynthesis, BioC-BioH pathway, malonyl-ACP => pimeloyl-ACP (module M00572, partly present)
1. Malonyl-[acyl-carrier protein] <=> Malonyl-[acp] methyl ester. Reaction R09543. No gene is listed for this step.
2. Malonyl-[acp] methyl ester <=> 3-Ketoglutaryl-[acp] methyl ester. Malonyl-[acp] methyl ester + Malonyl-[acyl-carrier protein] <=> 3-Ketoglutaryl-[acp] methyl ester + CO2 + Acyl-carrier protein (R10115, EC 2.3.1.179). Catalysed by 3-oxoacyl-[acyl-carrier-protein] synthase II: HYD_2200.
3. 3-Ketoglutaryl-[acp] methyl ester <=> 3-Hydroxyglutaryl-[acp] methyl ester. 3-Ketoglutaryl-[acp] methyl ester + NADPH + H+ <=> 3-Hydroxyglutaryl-[acp] methyl ester + NADP+ (R10116, EC 1.1.1.100). Catalysed by 3-oxoacyl-[acyl-carrier protein] reductase: fabG.
4. 3-Hydroxyglutaryl-[acp] methyl ester <=> Enoylglutaryl-[acp] methyl ester. 3-Hydroxyglutaryl-[acp] methyl ester <=> Enoylglutaryl-[acp] methyl ester + H2O (R10117, EC 4.2.1.59). Catalysed by 3-hydroxyacyl-[acyl-carrier-protein] dehydratase: fabZ.
5. Enoylglutaryl-[acp] methyl ester <=> Glutaryl-[acp] methyl ester. Enoylglutaryl-[acp] methyl ester + NADPH + H+ <=> Glutaryl-[acp] methyl ester + NADP+ (R10118, EC 1.3.1.10). Catalysed by enoyl-[acyl-carrier protein] reductase I: fabI1.
6. Glutaryl-[acp] methyl ester <=> 3-Ketopimeloyl-[acp] methyl ester. Glutaryl-[acp] methyl ester + Malonyl-[acyl-carrier protein] <=> 3-Ketopimeloyl-[acp] methyl ester + CO2 + Acyl-carrier protein (R10119, EC 2.3.1.179). Catalysed by 3-oxoacyl-[acyl-carrier-protein] synthase II: HYD_2200.
7. 3-Ketopimeloyl-[acp] methyl ester <=> 3-Hydroxypimeloyl-[acp] methyl ester. 3-Ketopimeloyl-[acp] methyl ester + NADPH + H+ <=> 3-Hydroxypimeloyl-[acp] methyl ester + NADP+ (R10120, EC 1.1.1.100). Catalysed by 3-oxoacyl-[acyl-carrier protein] reductase: fabG.
8. 3-Hydroxypimeloyl-[acp] methyl ester <=> Enoylpimeloyl-[acp] methyl ester. 3-Hydroxypimeloyl-[acp] methyl ester <=> Enoylpimeloyl-[acp] methyl ester + H2O (R10121, EC 4.2.1.59). Catalysed by 3-hydroxyacyl-[acyl-carrier-protein] dehydratase: fabZ.
9. Enoylpimeloyl-[acp] methyl ester <=> Pimeloyl-[acyl-carrier protein] methyl ester. Enoylpimeloyl-[acp] methyl ester + NADPH + H+ <=> Pimeloyl-[acyl-carrier protein] methyl ester + NADP+ (R10122, EC 1.3.1.10). Catalysed by enoyl-[acyl-carrier protein] reductase I: fabI1.
10. Pimeloyl-[acyl-carrier protein] methyl ester <=> Pimeloyl-[acyl-carrier protein]. Reaction R09725. No gene is listed for this step.

## Pentose phosphate pathway (Pentose phosphate cycle) (module M00004, partly present)
1. beta-D-Glucose 6-phosphate <=> D-Glucono-1,5-lactone 6-phosphate. Reaction R02736 or R10907. No gene is listed for this step.
2. D-Glucono-1,5-lactone 6-phosphate <=> 6-Phospho-D-gluconate. Reaction R02035. No gene is listed for this step.
3. 6-Phospho-D-gluconate <=> D-Ribulose 5-phosphate. Reaction R01528 or R10221. No gene is listed for this step.
4. D-Ribulose 5-phosphate <=> D-Xylulose 5-phosphate (R01529, EC 5.1.3.1). Catalysed by ribulose-phosphate 3-epimerase: HYD_5690.
5. From the product of step 3: D-Ribulose 5-phosphate <=> D-Ribose 5-phosphate. D-Ribose 5-phosphate <=> D-Ribulose 5-phosphate (R01056, EC 5.3.1.6). Catalysed by ribose 5-phosphate isomerase B: HYD_2310.
6. D-Ribose 5-phosphate + D-Xylulose 5-phosphate <=> Sedoheptulose 7-phosphate + D-Glyceraldehyde 3-phosphate. Reaction R01641. No gene is listed for this step.
7. Sedoheptulose 7-phosphate + D-Glyceraldehyde 3-phosphate <=> D-Erythrose 4-phosphate + D-Fructose 6-phosphate (R08575, EC 2.2.1.2). Catalysed by transaldolase: tal (HYD_0210).
8. D-Erythrose 4-phosphate + D-Xylulose 5-phosphate <=> D-Fructose 6-phosphate + D-Glyceraldehyde 3-phosphate. Reaction R01067. No gene is listed for this step.
9. D-Fructose 6-phosphate <=> alpha-D-Glucose 6-phosphate. alpha-D-Glucose 6-phosphate <=> D-Fructose 6-phosphate (R13199, EC 5.3.1.9). Catalysed by glucose-6-phosphate isomerase: pgi (HYD_5710).
10. alpha-D-Glucose 6-phosphate <=> beta-D-Glucose 6-phosphate (R02739, EC 5.3.1.9). Catalysed by glucose-6-phosphate isomerase: pgi.

## Deoxyribonucleotide biosynthesis, ADP/GDP/CDP/UDP => dATP/dGTP/dCTP/dUTP (module M00053, partly present)
1. ADP <=> dADP. Reaction R02017. No gene is listed for this step.
2. dADP <=> dATP. ATP + dADP <=> ADP + dATP (R01137, EC 2.7.4.6). Catalysed by nucleoside-diphosphate kinase: ndk.
3. New starting compound: GDP <=> dGDP. Reaction R02019. No gene is listed for this step.
4. dGDP <=> dGTP. ATP + dGDP <=> ADP + dGTP (R01857, EC 2.7.4.6). Catalysed by nucleoside-diphosphate kinase: ndk.
5. New starting compound: CDP <=> dCDP. Reaction R02024. No gene is listed for this step.
6. dCDP <=> dCTP. ATP + dCDP <=> ADP + dCTP (R02326, EC 2.7.4.6). Catalysed by nucleoside-diphosphate kinase: ndk.
7. New starting compound: UDP <=> dUDP. Reaction R02018. No gene is listed for this step.
